AGORA2 Escherichia coli AD30: Butanoate metabolism
Organism: Escherichia coli AD30
9 reactions and 10 genes.

reaction | equation | compartment | EC | gene rule | PMID
(S)-3-Hydroxybutanoyl-coa[c] 3-epimerase | (S)-3-hydroxybutanoyl-CoA(4-) <-> (R)-3-hydroxybutanoyl-CoA(4-) | cytosol | 5.1.2.3 | (ECAD30_RS19755 or ECAD30_RS06160) or (ECAD30_RS19755 or ECAD30_RS06160) | -
Acetyl-CoA:acetoacetyl-CoA transferase, reversible | Acetoacetyl-CoA + Acetate <-> Acetoacetate + Acetyl-CoA | cytosol | 2.8.3.8 | (ECAD30_RS22020 or ECAD30_RS03080) and (ECAD30_RS03085 or ECAD30_RS22020) | -
(R)-3-Hydroxybutanoate:NAD+ oxidoreductase | (R)-3-hydroxybutyrate + Nicotinamide adenine dinucleotide <-> Acetoacetate + proton + Nicotinamide adenine dinucleotide - reduced | cytosol | 1.1.1.30 | ECAD30_RS06725 | -
Acetyl-CoA:butyrate-CoA transferase, reversible | Acetate + Butanoyl-CoA <-> Acetyl-CoA + Butyrate | cytosol | 2.8.3.8 | (ECAD30_RS03085 or ECAD30_RS22020) and (ECAD30_RS03080 or ECAD30_RS22020) | -
glutaryl-CoA dehydrogenase | Flavin adenine dinucleotide oxidized + glutaryl-CoA(5-) + proton -> crotonoyl-CoA(4-) + Carbon dioxide + Flavin adenine dinucleotide reduced | cytosol | 1.3.8.6 | - | -
acyl-CoA dehydrogenase (butanoyl-CoA) | crotonoyl-CoA(4-) + proton + Nicotinamide adenine dinucleotide - reduced <-> Butanoyl-CoA + Nicotinamide adenine dinucleotide | cytosol | 1.3.8.1 | ECAD30_RS12080 | -
malate decarboxylating oxidoreductase (decarboxylating) | D-Malate + Nicotinamide adenine dinucleotide -> Carbon dioxide + Nicotinamide adenine dinucleotide - reduced + Pyruvate | cytosol | 1.1.1.83 | ECAD30_RS21500 and ECAD30_RS21500 | -
succinate-semialdehyde dehydrogenase (NAD), reversible | Water + Nicotinamide adenine dinucleotide + Succinic semialdehyde <-> 2 proton + Nicotinamide adenine dinucleotide - reduced + Succinate | cytosol | 1.2.1.16, 1.2.1.24 | ECAD30_RS22680 | -
succinate-semialdehyde dehydrogenase (NADP), reversible | Water + Nicotinamide adenine dinucleotide phosphate + Succinic semialdehyde <-> 2 proton + Nicotinamide adenine dinucleotide phosphate - reduced + Succinate | cytosol | 1.2.1.16 | ECAD30_RS07095 | -